Cardiolipin Biosynthesis CL(16:0/16:0/a-17:0/a-25:0) (SMP0664010)

Organism: Rattus norvegicus
Category: Metabolite Pathway / Metabolic
Propagated by homology from SMP0223495

Summary
Cardiolipin (CL) is an important component of the inner mitochondrial membrane where it constitutes about 20% of the total lipid composition. It is essential for the optimal function of numerous enzymes that are involved in mitochondrial energy metabolism (Wikipedia). Cardiolipin biosynthesis occurs mainly in the mitochondria, but there also exists an alternative synthesis route for CDP-diacylglycerol that takes place in the endoplasmic reticulum. This second route may supplement this pathway. All membrane-localized enzymes are coloured dark green in the image. First, dihydroxyacetone phosphate (or glycerone phosphate) from glycolysis is used by the cytosolic enzyme glycerol-3-phosphate dehydrogenase [NAD(+)] to synthesize sn-glycerol 3-phosphate. Second, the mitochondrial outer membrane enzyme glycerol-3-phosphate acyltransferase esterifies an acyl-group to the sn-1 position of sn-glycerol 3-phosphate to form 1-acyl-sn-glycerol 3-phosphate (lysophosphatidic acid or LPA). Third, the enzyme 1-acyl-sn-glycerol-3-phosphate acyltransferase converts LPA into phosphatidic acid (PA or 1,2-diacyl-sn-glycerol 3-phosphate) by esterifying an acyl-group to the sn-2 position of the glycerol backbone. PA is then transferred to the inner mitochondrial membrane to continue cardiolipin synthesis. Fourth, magnesium-dependent phosphatidate cytidylyltransferase catalyzes the conversion of PA into CDP-diacylglycerol. Fifth, CDP-diacylglycerol--glycerol-3-phosphate 3-phosphatidyltransferase synthesizes phosphatidylglycerophosphate (PGP). Sixth, phosphatidylglycerophosphatase and protein-tyrosine phosphatase dephosphorylates PGP to form phosphatidylglycerol (PG). Last, cardiolipin synthase catalyzes the synthesis of cardiolipin by transferring a phosphatidyl group from a second CDP-diacylglycerol to PG. It requires a divalent metal cation cofactor.

References
PMID 15057822, PMID 22673903, PMID 15489334, PMID 15632090